1314.999 (emmamglass/Bacterial_Pathogens_GENRE_Database): Pyruvate metabolism
Organism: Streptococcus pyogenes
10 reactions and 21 genes.
The model file names no subsystems; reactions are grouped by the subsystem or pathway that their identifiers have in BiGG, VMH, KEGG or MetaCyc, so a group may be only a fragment of its pathway.
Identifiers like sedi:EBB79_16295 are KEGG genes, often of other species, which seem to stand in for this genome's matching genes.

1. Glyoxalase Ii, EC 3.1.2.6
   (R)-S-Lactoylglutathione + H2O <-> GSH + H+ + D-Lactate  (cytosol)
   Genes: sedi:EBB79_16295 or spyh:L897_02860 or phx:KGNDJEFE_00345 or vpn:A21D_03240 or ccb:Clocel_2069

2. (R)-S-Lactoylglutathione methylglyoxal-lyase (isomerizing), EC 4.4.1.5
   (R)-S-Lactoylglutathione <-> 2-Oxopropanal + GSH  (cytosol)
   Genes: spy:SPy_0511 or aua:M673_00865

3. D-Lactate Dehydrogenase, EC 1.1.1.28
   D-Lactate + NAD <-> NADH + Pyruvate + H+  (cytosol)
   Genes: spb:M28_Spy0863 or sph:MGAS10270_Spy1004

4. Ppdk, EC 2.7.9.1
   ATP + Phosphate + Pyruvate -> PPi + AMP + Phosphoenolpyruvate + 2 H+  (cytosol)
   Genes: sda:GGS_1655

5. NTP:pyruvate O2-phosphotransferase, EC 2.7.1.40
   NTP + Pyruvate <-> NDP + Phosphoenolpyruvate + H+  (cytosol)
   Genes: spy:SPy_1282

6. Phosphoenolpyruvate Carboxylase, EC 4.1.1.31
   H2O + CO2 + Phosphoenolpyruvate <-> Phosphate + Oxaloacetate + H+  (cytosol)
   Genes: spg:SpyM3_0430

7. Oxaloacetate Carboxy-Lyase (Pyruvate-Forming), EC 1.1.1.38, 1.1.1.40, 4.1.1.112
   Oxaloacetate + H+ -> CO2 + Pyruvate  (cytosol)
   Genes: mej:Q7A_2131 or aio:EXH44_03520 or spa:M6_Spy0898 or spy:SPy_1175 or sps:SPs1023

8. Pyruvate Formate Lyase, EC 2.3.1.54
   CoA + Pyruvate <-> Acetyl-CoA + Formate  (cytosol)
   Genes: spg:SpyM3_1749 or spy:SPy_1849

9. 'malic' enzyme, EC 1.1.1.38, 1.1.1.39
   L-Malate + NAD <-> NADH + CO2 + Pyruvate  (cytosol)
   Genes: spm:spyM18_1072

10. Acylphosphatase, EC 3.6.1.7
   H2O + Acetylphosphate -> Phosphate + Acetate + H+  (cytosol)
   Genes: spm:spyM18_0405